One subsystem of Latilactobacillus_curvatus_ELA204098_testmultiplegenomes (TheMEMOLab/SalmonMicrobialGenomeAtlas_SMGA), a genome-scale metabolic model of Latilactobacillus curvatus: 14 reactions and 12 genes.

reaction | equation | compartment | EC | gene rule | PMID
Deoxyribokinase | ATP + 2-deoxy-D-ribose → 2-deoxy-D-ribose 5-phosphate(2-) + ADP + H+ | cytosol | 2.7.1.15 | Latilactobacillus_curvatus_ELA204098__testmultiplegenomes.RAST.CDS.1153 | -
Glucose 6-Phosphate Dehydrogenase | D-Glucose 6-phosphate + NADP+ ⇌ 6-phospho-D-glucono-1,5-lactone + H+ + NADPH | cytosol | 1.1.1.363, 1.1.1.49 | Latilactobacillus_curvatus_ELA204098__testmultiplegenomes.RAST.CDS.286 | -
6-Phosphogluconolactonase | 6-phospho-D-glucono-1,5-lactone + H2O → 6-Phospho-D-gluconate + H+ | cytosol | 3.1.1.31 | Latilactobacillus_curvatus_ELA204098__testmultiplegenomes.RAST.CDS.314 | -
Phosphogluconate Dehydrogenase | 6-Phospho-D-gluconate + NADP+ → CO2 + NADPH + D-ribulose 5-phosphate(2-) | cytosol | 1.1.1.351, 1.1.1.44 | (Latilactobacillus_curvatus_ELA204098__testmultiplegenomes.RAST.CDS.717 or Latilactobacillus_curvatus_ELA204098__testmultiplegenomes.RAST.CDS.231) or (Latilactobacillus_curvatus_ELA204098__testmultiplegenomes.RAST.CDS.717 or Latilactobacillus_curvatus_ELA204098__testmultiplegenomes.RAST.CDS.231) | -
Ribulose 5-Phosphate 3-Epimerase | D-ribulose 5-phosphate(2-) ⇌ D-xylulose 5-phosphate(2-) | cytosol | 5.1.3.1 | Latilactobacillus_curvatus_ELA204098__testmultiplegenomes.RAST.CDS.518 | -
D-Xylulose 5-phosphate D-glyceraldehyde-3-phosphate-lyase | phosphate + D-xylulose 5-phosphate(2-) → Acetyl phosphate + Glyceraldehyde 3-phosphate + H2O | cytosol | - | Latilactobacillus_curvatus_ELA204098__testmultiplegenomes.RAST.CDS.228 | -
Transaldolase | Glyceraldehyde 3-phosphate + Sedoheptulose 7-phosphate ⇌ D-Erythrose 4-phosphate + D-Fructose 6-phosphate | cytosol | 2.2.1.2 | - | -
Sedoheptulose 1,7-bisphosphate D-glyceraldehyde-3-phosphate-lyase | Sedoheptulose 1,7-bisphosphate ⇌ Dihydroxyacetone phosphate + D-Erythrose 4-phosphate | cytosol | 4.1.2, 4.1.2.13 | Latilactobacillus_curvatus_ELA204098__testmultiplegenomes.RAST.CDS.1691 | -
Ribose-5-Phosphate Isomerase | alpha-D-Ribose 5-phosphate ⇌ D-ribulose 5-phosphate(2-) | cytosol | 5.3.1.6 | Latilactobacillus_curvatus_ELA204098__testmultiplegenomes.RAST.CDS.253 | -
phosphogluconate dehydrogenase, NAD-dependent | 6-Phospho-D-gluconate + NAD+ → CO2 + NADH + D-ribulose 5-phosphate(2-) | cytosol | - | Latilactobacillus_curvatus_ELA204098__testmultiplegenomes.RAST.CDS.231 or Latilactobacillus_curvatus_ELA204098__testmultiplegenomes.RAST.CDS.717 | -
gluconokinase | ATP + D-gluconate → 6-Phospho-D-gluconate + ADP + H+ | cytosol | 2.7.1.12 | Latilactobacillus_curvatus_ELA204098__testmultiplegenomes.RAST.CDS.232 | -
ATPSedoheptulose 7-phosphate 1-phosphotransferase | ATP + Sedoheptulose 7-phosphate → ADP + H+ + Sedoheptulose 1,7-bisphosphate | cytosol | 2.7.1, 2.7.1.11 | Latilactobacillus_curvatus_ELA204098__testmultiplegenomes.RAST.CDS.39 | -
Ribokinase | ATP + D-ribose → ADP + H+ + alpha-D-Ribose 5-phosphate | cytosol | 2.7.1.15 | Latilactobacillus_curvatus_ELA204098__testmultiplegenomes.RAST.CDS.1153 | -
Phosphoribosylpyrophosphate Synthetase | ATP + alpha-D-Ribose 5-phosphate ⇌ AMP + H+ + 5-Phospho-alpha-D-ribose 1-diphosphate | cytosol | 2.7.6.1 | Latilactobacillus_curvatus_ELA204098__testmultiplegenomes.RAST.CDS.912 | -

Genes: Latilactobacillus_curvatus_ELA204098__testmultiplegenomes.RAST.CDS.1153, Latilactobacillus_curvatus_ELA204098__testmultiplegenomes.RAST.CDS.1691, Latilactobacillus_curvatus_ELA204098__testmultiplegenomes.RAST.CDS.286, Latilactobacillus_curvatus_ELA204098__testmultiplegenomes.RAST.CDS.717, Latilactobacillus_curvatus_ELA204098__testmultiplegenomes.RAST.CDS.231, Latilactobacillus_curvatus_ELA204098__testmultiplegenomes.RAST.CDS.232, Latilactobacillus_curvatus_ELA204098__testmultiplegenomes.RAST.CDS.39, Latilactobacillus_curvatus_ELA204098__testmultiplegenomes.RAST.CDS.314, Latilactobacillus_curvatus_ELA204098__testmultiplegenomes.RAST.CDS.912, Latilactobacillus_curvatus_ELA204098__testmultiplegenomes.RAST.CDS.518, Latilactobacillus_curvatus_ELA204098__testmultiplegenomes.RAST.CDS.253, Latilactobacillus_curvatus_ELA204098__testmultiplegenomes.RAST.CDS.228

Subsystem: Pentose phosphate pathway